bin.2.permissive (franciscozorrilla/metaGEM): Transport, Inner Membrane
Organism: an organism or community that the file does not name
59 reactions and 18 genes.
The model file names no subsystems; reactions are grouped by the subsystem or pathway that their identifiers have in BiGG, VMH, KEGG or MetaCyc, so a group may be only a fragment of its pathway.

reaction | equation | compartment | EC | gene rule | PMID
2-Acyl-sn-glycero-3-phosphatidate (n-C14:1) transporter via facilitated diffusion (periplasm) | 2-tetradec-7-enoyl-sn-glycerol 3-phosphate [periplasm] → 2-tetradec-7-enoyl-sn-glycerol 3-phosphate [cytosol] | several | - | - | -
2-Acyl-sn-glycero-3-phosphatidate (n-C18:0) transporter via facilitated diffusion (periplasm) | 2-octadecanoyl-sn-glycerol 3-phosphate [periplasm] → 2-octadecanoyl-sn-glycerol 3-phosphate [cytosol] | several | - | - | -
2-Acyl-sn-glycero-3-phosphatidate (n-C18:1) transporter via facilitated diffusion (periplasm) | 2-octadec-11-enoyl-sn-glycerol 3-phosphate [periplasm] → 2-octadec-11-enoyl-sn-glycerol 3-phosphate [cytosol] | several | - | - | -
2-Acyl-sn-glycero-3-phosphoethanolamine (n-C14:0) transporter via facilitated diffusion (periplasm) | 2-Acyl-sn-glycero-3-phosphoethanolamine (n-C14:0) [periplasm] → 2-Acyl-sn-glycero-3-phosphoethanolamine (n-C14:0) [cytosol] | several | - | - | -
2-Acyl-sn-glycero-3-phosphoethanolamine (n-C16:1) transporter via facilitated diffusion (periplasm) | 2-Acyl-sn-glycero-3-phosphoethanolamine (n-C16:1) [periplasm] → 2-Acyl-sn-glycero-3-phosphoethanolamine (n-C16:1) [cytosol] | several | - | - | -
2-Acyl-sn-glycero-3-phosphoethanolamine (n-C18:0) transporter via facilitated diffusion (periplasm) | 2-Acyl-sn-glycero-3-phosphoethanolamine (n-C18:0) [periplasm] → 2-Acyl-sn-glycero-3-phosphoethanolamine (n-C18:0) [cytosol] | several | - | - | -
2-Acyl-sn-glycero-3-phosphoglycerol (n-C14:0) transporter via facilitated diffusion (periplasm) | 2-Acyl-sn-glycero-3-phosphoglycerol (n-C14:0) [periplasm] → 2-Acyl-sn-glycero-3-phosphoglycerol (n-C14:0) [cytosol] | several | - | - | -
H+/Isovalerate symport (periplasm) | H+ [periplasm] + 3-Methylbutanoic acid [periplasm] → H+ [cytosol] + 3-Methylbutanoic acid [cytosol] | several | - | - | -
D-alanyl-D-alanine (DalaDala) transport via ABC system (periplasm) | ATP [cytosol] + H2O [cytosol] + D-Alanyl-D-alanine [periplasm] → ADP [cytosol] + D-Alanyl-D-alanine [cytosol] + H+ [cytosol] + Phosphate [cytosol] | several | - | NODE_579_length_1641_cov_3_100252 | -
Cadmium (Cd+2) transport out via proton antiport (periplasm) | Cadmium [cytosol] + H+ [periplasm] + Potassium [periplasm] → H+ [cytosol] + Potassium [cytosol] + Cadmium [periplasm] | several | - | NODE_203_length_3322_cov_3_435262 or (NODE_369_length_2396_cov_2_177275 and NODE_519_length_1868_cov_3_032543) | -
L-Cysteinylglycine (Cys-Gly) transport via ABC system (periplasm) | ATP [cytosol] + H2O [cytosol] + Cys-Gly [periplasm] → ADP [cytosol] + Cys-Gly [cytosol] + H+ [cytosol] + Phosphate [cytosol] | several | - | NODE_579_length_1641_cov_3_100252 | -
CO2 transporter via diffusion (periplasm) | CO2 [periplasm] ⇌ CO2 [cytosol] | several | - | none (spontaneous) | -
Cobalt transport out via proton antiporter (periplasm) | Co2+ [cytosol] + H+ [periplasm] + Potassium [periplasm] → H+ [cytosol] + Potassium [cytosol] + Co2+ [periplasm] | several | - | NODE_203_length_3322_cov_3_435262 or (NODE_369_length_2396_cov_2_177275 and NODE_519_length_1868_cov_3_032543) | -
D-alanine transport in via proton symport (periplasm) | D-Alanine [periplasm] + H+ [periplasm] → D-Alanine [cytosol] + H+ [cytosol] | several | - | - | -
Iron(II) transport out via antiport (periplasm) | Fe2+ [cytosol] + H+ [periplasm] + Potassium [periplasm] → H+ [cytosol] + Potassium [cytosol] + Fe2+ [periplasm] | several | - | NODE_203_length_3322_cov_3_435262 or (NODE_369_length_2396_cov_2_177275 and NODE_519_length_1868_cov_3_032543) | -
Enterochelin transport (secretion) | Enterochelin [cytosol] + H+ [periplasm] → H+ [cytosol] + Enterochelin [periplasm] | several | - | - | -
L-fucose transport via proton symport (periplasm) | L-Fucose [periplasm] + H+ [periplasm] ⇌ L-Fucose [cytosol] + H+ [cytosol] | several | - | NODE_264_length_2956_cov_2_544295 | -
D-glucuronate transport via proton symport, reversible (periplasm) | D-Glucuronate [periplasm] + H+ [periplasm] ⇌ D-Glucuronate [cytosol] + H+ [cytosol] | several | - | NODE_719_length_1277_cov_3_476268 | -
L-glutamate transport via ABC system (periplasm) | ATP [cytosol] + H2O [cytosol] + L-Glutamate [periplasm] → ADP [cytosol] + L-Glutamate [cytosol] + H+ [cytosol] + Phosphate [cytosol] | several | 3.6.3.21 | NODE_130_length_4048_cov_3_521412 | -
H2O transport via diffusion (periplasm) | H2O [periplasm] ⇌ H2O [cytosol] | several | - | none (spontaneous) | -
L-histidine transport via ABC system (periplasm) | ATP [cytosol] + H2O [cytosol] + L-Histidine [periplasm] → ADP [cytosol] + H+ [cytosol] + L-Histidine [cytosol] + Phosphate [cytosol] | several | 3.6.3.21 | NODE_104_length_4300_cov_2_999764 or NODE_130_length_4048_cov_3_521412 | -
L-isoleucine transport via ABC system (periplasm) | ATP [cytosol] + H2O [cytosol] + L-Isoleucine [periplasm] → ADP [cytosol] + H+ [cytosol] + L-Isoleucine [cytosol] + Phosphate [cytosol] | several | - | NODE_130_length_4048_cov_3_521412 | -
Na+/myo-inositol symporter (periplasm) | Myo-Inositol [periplasm] + Sodium [periplasm] → Myo-Inositol [cytosol] + Sodium [cytosol] | several | - | NODE_853_length_906_cov_2_376028 | -
Lactose transport via proton aniport (periplasm) | Lactose [cytosol] + H+ [periplasm] → H+ [cytosol] + Lactose [periplasm] | several | - | NODE_149_length_3752_cov_2_779821 | -
L-lysine transport via ABC system (periplasm) | ATP [cytosol] + H2O [cytosol] + L-Lysine [periplasm] → ADP [cytosol] + H+ [cytosol] + L-Lysine [cytosol] + Phosphate [cytosol] | several | 3.6.3.21 | NODE_104_length_4300_cov_2_999764 | -
Maltohexaose transport via ABC system (periplasm) | ATP [cytosol] + H2O [cytosol] + Maltohexaose [periplasm] → ADP [cytosol] + H+ [cytosol] + Maltohexaose [cytosol] + Phosphate [cytosol] | several | - | NODE_130_length_4048_cov_3_521412 | -
Nickel transport out via antiport (periplasm) | Nickel [cytosol] + H+ [periplasm] + Potassium [periplasm] → H+ [cytosol] + Potassium [cytosol] + Nickel [periplasm] | several | - | NODE_203_length_3322_cov_3_435262 or (NODE_369_length_2396_cov_2_177275 and NODE_519_length_1868_cov_3_032543) | -
Phosphatidate transport via ABC system (n-C14:1, periplasm) | ATP [cytosol] + H2O [cytosol] + 1,2-ditetradec-7-enoyl-sn-glycerol 3-phosphate [cytosol] → ADP [cytosol] + H+ [cytosol] + Phosphate [cytosol] + 1,2-ditetradec-7-enoyl-sn-glycerol 3-phosphate [periplasm] | several | - | NODE_47_length_5443_cov_2_434670 | -
Phosphatidate transport via ABC system (n-C18:0, periplasm) | ATP [cytosol] + H2O [cytosol] + 1,2-dioctadecanoyl-sn-glycerol 3-phosphate [cytosol] → ADP [cytosol] + H+ [cytosol] + Phosphate [cytosol] + 1,2-dioctadecanoyl-sn-glycerol 3-phosphate [periplasm] | several | - | NODE_47_length_5443_cov_2_434670 | -
Phosphatidate transport via ABC system (n-C18:1, periplasm) | ATP [cytosol] + H2O [cytosol] + 1,2-dioctadec-11-enoyl-sn-glycerol 3-phosphate [cytosol] → ADP [cytosol] + H+ [cytosol] + Phosphate [cytosol] + 1,2-dioctadec-11-enoyl-sn-glycerol 3-phosphate [periplasm] | several | - | NODE_47_length_5443_cov_2_434670 | -
Phosphatidylethanolamine transport via ABC system (n-C12:0, periplasm) | ATP [cytosol] + H2O [cytosol] + Phosphatidylethanolamine (didodecanoyl, n-C12:0) [cytosol] → ADP [cytosol] + H+ [cytosol] + Phosphate [cytosol] + Phosphatidylethanolamine (didodecanoyl, n-C12:0) [periplasm] | several | - | NODE_47_length_5443_cov_2_434670 | -
Phosphatidylethanolamine transport via ABC system (n-C14:0, periplasm) | ATP [cytosol] + H2O [cytosol] + Phosphatidylethanolamine (ditetradecanoyl, n-C14:0) [cytosol] → ADP [cytosol] + H+ [cytosol] + Phosphate [cytosol] + Phosphatidylethanolamine (ditetradecanoyl, n-C14:0) [periplasm] | several | - | NODE_47_length_5443_cov_2_434670 | -
Phosphatidylethanolamine transport via ABC system (n-C16:0, periplasm) | ATP [cytosol] + H2O [cytosol] + Phosphatidylethanolamine (dihexadecanoyl, n-C16:0) [cytosol] → ADP [cytosol] + H+ [cytosol] + Phosphate [cytosol] + Phosphatidylethanolamine (dihexadecanoyl, n-C16:0) [periplasm] | several | - | NODE_47_length_5443_cov_2_434670 | -
Phosphatidylethanolamine transport via ABC system (n-C16:1, periplasm) | ATP [cytosol] + H2O [cytosol] + Phosphatidylethanolamine (dihexadec-9enoyl, n-C16:1) [cytosol] → ADP [cytosol] + H+ [cytosol] + Phosphate [cytosol] + Phosphatidylethanolamine (dihexadec-9enoyl, n-C16:1) [periplasm] | several | - | NODE_47_length_5443_cov_2_434670 | -
Phosphatidylethanolamine transport via ABC system (n-C18:0, periplasm) | ATP [cytosol] + H2O [cytosol] + Phosphatidylethanolamine (dioctadecanoyl, n-C18:0) [cytosol] → ADP [cytosol] + H+ [cytosol] + Phosphate [cytosol] + Phosphatidylethanolamine (dioctadecanoyl, n-C18:0) [periplasm] | several | - | NODE_47_length_5443_cov_2_434670 | -
Phosphatidylethanolamine transport via ABC system (n-C18:1, periplasm) | ATP [cytosol] + H2O [cytosol] + Phosphatidylethanolamine (dioctadec-11-enoyl, n-C18:1) [cytosol] → ADP [cytosol] + H+ [cytosol] + Phosphate [cytosol] + Phosphatidylethanolamine (dioctadec-11-enoyl, n-C18:1) [periplasm] | several | - | NODE_47_length_5443_cov_2_434670 | -
Phosphatidylglycerol transport via ABC system (n-C14:0, periplasm) | ATP [cytosol] + H2O [cytosol] + Phosphatidylglycerol (ditetradecanoyl, n-C14:0) [cytosol] → ADP [cytosol] + H+ [cytosol] + Phosphate [cytosol] + Phosphatidylglycerol (ditetradecanoyl, n-C14:0) [periplasm] | several | - | NODE_47_length_5443_cov_2_434670 | -
Phosphatidylglycerophosphate transport via ABC system (n-C14:0, periplasm) | ATP [cytosol] + H2O [cytosol] + Phosphatidylglycerophosphate (ditetradecanoyl, n-C14:0) [cytosol] → ADP [cytosol] + H+ [cytosol] + Phosphate [cytosol] + Phosphatidylglycerophosphate (ditetradecanoyl, n-C14:0) [periplasm] | several | - | NODE_47_length_5443_cov_2_434670 | -
Phosphate transport in via three Na+ symporter (periplasm) | 3 Sodium [periplasm] + Phosphate [periplasm] → 3 Sodium [cytosol] + Phosphate [cytosol] | several | - | - | -
Inorganic diphosphatase (one proton translocation) (periplasm) | H2O [cytosol] + Diphosphate [cytosol] → 2 Phosphate [cytosol] + H+ [periplasm] | several | 3.6.1.1 | NODE_687_length_1369_cov_1_777778 | -
L-proline transport via ABC system (periplasm) | ATP [cytosol] + H2O [cytosol] + L-Proline [periplasm] → ADP [cytosol] + H+ [cytosol] + Phosphate [cytosol] + L-Proline [cytosol] | several | - | NODE_130_length_4048_cov_3_521412 | -
L-proline reversible transport via proton symport (periplasm) | H+ [periplasm] + L-Proline [periplasm] ⇌ H+ [cytosol] + L-Proline [cytosol] | several | - | - | -
L-Prolinylglycine (Pro-Gly) transport via ABC system (periplasm) | ATP [cytosol] + H2O [cytosol] + L-Prolinylglycine [periplasm] → ADP [cytosol] + H+ [cytosol] + Phosphate [cytosol] + L-Prolinylglycine [cytosol] | several | - | NODE_579_length_1641_cov_3_100252 | -
Putrescine transport via ABC system (periplasm) | ATP [cytosol] + H2O [cytosol] + Putrescine [periplasm] → ADP [cytosol] + H+ [cytosol] + Phosphate [cytosol] + Putrescine [cytosol] | several | 3.6.3.31 | NODE_342_length_2496_cov_2_322819 | -
Salmochelin S4 transport via ABC system periplasm | ATP [cytosol] + H2O [cytosol] + Salmochelin-S4 [cytosol] → ADP [cytosol] + H+ [cytosol] + Phosphate [cytosol] + Salmochelin-S4 [periplasm] | several | - | - | -
Spermidine transport out via proton antiport (periplasm) | Spermidine [cytosol] + H+ [periplasm] → H+ [cytosol] + Spermidine [periplasm] | several | - | NODE_146_length_3808_cov_3_616307 | -
D Tartrate facilitated transport periplasm | D-tartrate [periplasm] ⇌ D-tartrate [cytosol] | several | - | - | -
D-xylose transport in via proton symport (periplasm) | H+ [periplasm] + D-Xylose [periplasm] → H+ [cytosol] + D-Xylose [cytosol] | several | - | NODE_76_length_4694_cov_3_207588 | -
Zinc transport out via antiport (periplasm) | Zinc [cytosol] + H+ [periplasm] + Potassium [periplasm] → H+ [cytosol] + Potassium [cytosol] + Zinc [periplasm] | several | - | NODE_203_length_3322_cov_3_435262 or (NODE_369_length_2396_cov_2_177275 and NODE_519_length_1868_cov_3_032543) | -
L-arabinose transport via proton symport (periplasm) | L-Arabinose [periplasm] + H+ [periplasm] ⇌ L-Arabinose [cytosol] + H+ [cytosol] | several | - | - | -
L-arabinose transport via proton antiport (periplasm) | L-Arabinose [cytosol] + H+ [periplasm] → H+ [cytosol] + L-Arabinose [periplasm] | several | - | NODE_149_length_3752_cov_2_779821 | -
Arginine/ornithine antiporter (periplasm) | Ornithine [cytosol] + L-Arginine [periplasm] ⇌ L-Arginine [cytosol] + Ornithine [periplasm] | several | - | - | -
Ornithine transport via ABC system (periplasm) | ATP [cytosol] + H2O [cytosol] + Ornithine [periplasm] → ADP [cytosol] + H+ [cytosol] + Ornithine [cytosol] + Phosphate [cytosol] | several | 3.6.3.21 | NODE_104_length_4300_cov_2_999764 | -
D-arabinose transport via proton symport (periplasm) | H+ [periplasm] + D Arabinose [periplasm] → H+ [cytosol] + D Arabinose [cytosol] | several | - | - | -
D-arabinose transport via proton antiport (periplasm) | H+ [periplasm] + D Arabinose [cytosol] → H+ [cytosol] + D Arabinose [periplasm] | several | - | NODE_149_length_3752_cov_2_779821 or NODE_257_length_3026_cov_2_966678 | -
Indole transport via proton symport, irreversible (periplasm) | H+ [cytosol] + Indole [cytosol] → H+ [periplasm] + Indole [periplasm] | several | - | NODE_40_length_5608_cov_2_266883 or NODE_842_length_943_cov_2_560811 | -
Indole transport via proton symport, reversible (periplasm) | H+ [periplasm] + Indole [periplasm] ⇌ H+ [cytosol] + Indole [cytosol] | several | - | - | -
Melibiose transport in via symport (periplasm) | H+ [periplasm] + Melibiose [periplasm] → H+ [cytosol] + Melibiose [cytosol] | several | - | - | -
Melibiose transport in via antiport (periplasm) | Melibiose [cytosol] + H+ [periplasm] → H+ [cytosol] + Melibiose [periplasm] | several | - | NODE_149_length_3752_cov_2_779821 | -